One subsystem of KBase model GCF_000967915.1, a genome-scale metabolic model of Acholeplasma brassicae: 17 reactions and 2 genes.
The model file names no subsystems; reactions are grouped by the subsystem or pathway that their identifiers have in BiGG, VMH, KEGG or MetaCyc, so a group may be only a fragment of its pathway.

1. L-Glutamate:tRNA(Glu) ligase (AMP-forming), EC 6.1.1.17, 6.1.1.24
   ATP + L-Glutamate + tRNA-Glu → PPi + AMP + H+ + L-Glutamyl-tRNA-Glu  (cytosol)
   Genes: BN853_RS01495

2. Fe(II):oxygen oxidoreductase, EC 1.16.3.1
   O2 + 4 H+ + 4 Fe2+ ⇌ 2 H2O + 4 fe3  (cytosol)
   Genes: BN853_RS07350

3. ATP:cobinamide Cobeta-adenosyltransferase, EC 2.5.1.17
   ATP + H+ + Cobinamide → Triphosphate + Adenosyl cobinamide  (cytosol)

4. Adenosyl cobinamide kinase, EC 2.7.1.156
   ATP + Adenosyl cobinamide → ADP + H+ + Adenosyl cobinamide phosphate  (cytosol)

5. Adenosyl cobinamide phosphate guanyltransferase, EC 2.7.7.62
   GTP + Adenosyl cobinamide phosphate → PPi + H+ + Adenosylcobinamide-GDP  (cytosol)

6. Adenosylcobalamin 5'-phosphate synthase, EC 2.7.8.26
   alpha-Ribazole + Adenosylcobinamide-GDP → H+ + GMP + Calomide  (cytosol)

7. protoheme ferro-lyase (protoporphyrin-forming), EC 4.99.1.1
   Protoporphyrin + Fe2+ → Heme + 2 H+  (cytosol)

8. Protoporphyrinogen-IX:oxygen oxidoreductase, EC 1.3.3.4
   6 H2O + 2 Protoporphyrin → 3 O2 + 2 ProtoporphyrinogenIX  (cytosol)

9. Nicotinate-nucleotide:dimethylbenzimidazole phospho-D-ribosyltransferase, EC 2.4.2.21
   Nicotinate ribonucleotide + Dimethylbenzimidazole → H+ + Niacin + alpha-Ribazole 5'-phosphate  (cytosol)

10. alpha-ribazole 5-phosphate phosphatase, EC 3.1.3.73
   H2O + alpha-Ribazole 5'-phosphate → Phosphate + alpha-Ribazole  (cytosol)

11. 5-aminolevulinate hydro-lyase (adding 5-aminolevulinate and cyclizing; porphobilinogen-forming), EC 4.2.1.24
   2 5-Aminolevulinate → 2 H2O + H+ + Porphobilinogen  (cytosol)

12. porphobilinogen:(4-[2-carboxyethyl]-3-[carboxymethyl]pyrrol-2-yl)methyltransferase (hydrolysing), EC 2.5.1.61, 4.3.1.8
   H2O + 4 Porphobilinogen → 4 NH3 + Hydroxymethylbilane  (cytosol)

13. Hydroxymethylbilane hydro-lyase(cyclizing), EC 4.2.1.75
   Hydroxymethylbilane → H2O + UroporphyrinogenIII  (cytosol)

14. S-Adenosyl-L-methionine:uroporphyrin-III C-methyltransferase, EC 2.1.1.107
   2 S-Adenosyl-L-methionine + UroporphyrinogenIII → 2 S-Adenosyl-homocysteine + H+ + Precorrin 2  (cytosol)

15. S-Adenosyl-L-methionine:uroporphyrin-III C-methyltransferase, EC 1.3.1.76
   NAD + Precorrin 2 → NADH + 2 H+ + Sirohydrochlorin  (cytosol)

16. S-Adenosyl-L-methionine:uroporphyrin-III C-methyltransferase, EC 4.99.1.4
   Sirohydrochlorin + Fe2+ → 2 H+ + Siroheme  (cytosol)

17. Uroporphyrinogen-III carboxy-lyase, EC 4.1.1.37
   4 H+ + UroporphyrinogenIII → 4 CO2 + CoproporphyrinogenIII  (cytosol)

Subsystem: Porphyrin and chlorophyll metabolism